38289.55 (emmamglass/PATHGENN): Biosynthesis of unsaturated fatty acids
Organism: Corynebacterium jeikeium
5 reactions and 5 genes.
The model file names no subsystems; reactions are grouped by the subsystem or pathway that their identifiers have in BiGG, VMH, KEGG or MetaCyc, so a group may be only a fragment of its pathway.
Identifiers like asz:ASN_1928 are KEGG genes, often of other species, which seem to stand in for this genome's matching genes.

1. rxn07573 (rxn07573_c), EC 1.1.1.-
   3-Oxostearoyl-CoA + NADPH + H+ ⇌ 3-Hydroxystearoyl-CoA + NADP  (cytosol)
   Genes: asz:ASN_1928 or coa:DR71_715 or kco:BWI95_16305

2. rxn07725 (rxn07725_c), EC 4.2.1.-
   (6Z,9Z,12Z,15Z,18Z,21Z)-3-Hydroxytetracosahexa-6,9,12,15,18,21- enoyl-CoA ⇌ (2E,6Z,9Z,12Z,15Z,18Z,21Z)-Tetracosahepta-2,6,9,12,15,18,21-enoyl- CoA + H2O  (cytosol)
   Genes: coa:DR71_927

3. rxn07724 (rxn07724_c), EC 1.3.3.6
   (2E,6Z,9Z,12Z,15Z,18Z,21Z)-Tetracosahepta-2,6,9,12,15,18,21-enoyl- CoA + FADH2 → (6Z,9Z,12Z,15Z,18Z,21Z)-Tetracosahexaenoyl-CoA + FAD  (cytosol)
   Genes: coa:DR71_1321

4. rxn07741 (rxn07741_c), EC 4.2.1.-
   (6Z,9Z,12Z,15Z,18Z)-3-Hydroxytetracosapenta-6,9,12,15,18-enoyl-CoA ⇌ (2E,6Z,9Z,12Z,15Z,18Z)-Tetracosahexa-2,6,9,12,15,18-enoyl-CoA + H2O  (cytosol)
   Genes: coa:DR71_927

5. rxn07740 (rxn07740_c), EC 1.3.3.6
   (2E,6Z,9Z,12Z,15Z,18Z)-Tetracosahexa-2,6,9,12,15,18-enoyl-CoA + FADH2 → (6Z,9Z,12Z,15Z,18Z)-Tetracosapentaenoyl-CoA + FAD  (cytosol)
   Genes: coa:DR71_1321